Respiration in Lactobacillus plantarum WCFS1
Subsystem of AGORA2 Lactobacillus plantarum WCFS1, a genome-scale metabolic model of Lactobacillus plantarum WCFS1, version 2.01. It holds 9 reactions and 19 genes.
Reactions are grouped by the subsystem they have in other AGORA2 strains.

1. ATP synthase (four protons for one ATP) (ATPS4), EC 3.6.3.14
   ADP [cytoplasm] + 4 proton [extracellular] + hydrogenphosphate [cytoplasm] => ATP [cytoplasm] + Water [cytoplasm] + 3 proton [cytoplasm]
   Genes: 220668.9.peg.1996 and 220668.9.peg.1997 and 220668.9.peg.1998 and 220668.9.peg.1999 and 220668.9.peg.2000 and 220668.9.peg.2001 and 220668.9.peg.2002 and 220668.9.peg.2003
   MetaNetX MNXR81785

2. cytochrome oxidase bd (ubiquinol-8: 2 protons) (CYTBD), EC 1.10.3.14
   2 proton [cytoplasm] + 0.5 O2 [cytoplasm] + Ubiquinol-8 [cytoplasm] => Water [cytoplasm] + 2 proton [extracellular] + Ubiquinone-8 [cytoplasm]
   Genes: 220668.9.951_17.peg or 220668.9.952_19.peg
   MetaNetX MNXR55178

3. hydrogenase (ubiquinone-8: 2 protons) (HYD1), EC 1.12.99.6
   Hydrogen [cytoplasm] + 2 proton [cytoplasm] + Ubiquinone-8 [cytoplasm] => 2 proton [extracellular] + Ubiquinol-8 [cytoplasm]
   Genes: 220668.9.peg.951
   MetaNetX MNXR69266

4. NADH dehydrogenase (ubiquinone-8 ) (NADH5), EC 1.6.5.3
   proton + Nicotinamide adenine dinucleotide - reduced + Ubiquinone-8 => Nicotinamide adenine dinucleotide + Ubiquinol-8  (cytoplasm)
   Genes: 220668.9.peg.2477 or 220668.9.peg.266 or 220668.9.peg.51 or 220668.9.peg.647
   MetaNetX MNXR83430

5. NADH dehydrogenase (demethylmenaquinone-8 & 0 protons) (NADH9), EC 1.6.5.3
   2-Demethylmenaquinone 8 + proton + Nicotinamide adenine dinucleotide - reduced => 2-Demethylmenaquinol 8 + Nicotinamide adenine dinucleotide  (cytoplasm)
   Genes: 220668.9.peg.2477 or 220668.9.peg.266 or 220668.9.peg.51 or 220668.9.peg.647
   MetaNetX MNXR26765

6. Nitrate reductase (Ubiquinol-8) (NO3R1), EC 1.7.99.4
   2 proton [cytoplasm] + Nitrate [cytoplasm] + Ubiquinol-8 [cytoplasm] => Water [cytoplasm] + 2 proton [extracellular] + Nitrite [cytoplasm] + Ubiquinone-8 [cytoplasm]
   Genes: 220668.9.1259_1.peg or 220668.9.1260_2.peg or 220668.9.1261_4.peg or 220668.9.1262_3.peg
   MetaNetX MNXR55771

7. cytochrome oxidase bd (menaquinol-8: 2 protons) (CYTBD2), EC 1.10.3.12
   2 proton [cytoplasm] + Menaquinol 8 [cytoplasm] + 0.5 O2 [cytoplasm] => Water [cytoplasm] + 2 proton [extracellular] + Menaquinone 8 [cytoplasm]
   Genes: 220668.9.951_17.peg or 220668.9.952_19.peg
   MetaNetX MNXR68616

8. NADH dehydrogenase (menaquinone-8 & 0 protons) (NADH10), EC 1.6.5.3
   proton + Menaquinone 8 + Nicotinamide adenine dinucleotide - reduced => Menaquinol 8 + Nicotinamide adenine dinucleotide  (cytoplasm)
   Genes: 220668.9.peg.2477 or 220668.9.peg.266 or 220668.9.peg.51 or 220668.9.peg.647
   MetaNetX MNXR83428

9. Nitrate reductase (Menaquinol-8) (NO3R2), EC 1.7.99.4
   2 proton [cytoplasm] + Menaquinol 8 [cytoplasm] + Nitrate [cytoplasm] => Water [cytoplasm] + 2 proton [extracellular] + Menaquinone 8 [cytoplasm] + Nitrite [cytoplasm]
   Genes: 220668.9.1259_1.peg or 220668.9.1260_2.peg or 220668.9.1261_4.peg or 220668.9.1262_3.peg
   MetaNetX MNXR69545

Genes: 220668.9.peg.1996, 220668.9.peg.1997, 220668.9.peg.1998, 220668.9.peg.1999, 220668.9.peg.2000, 220668.9.peg.2001, 220668.9.peg.2002, 220668.9.peg.2003, 220668.9.951_17.peg, 220668.9.952_19.peg, 220668.9.peg.951, 220668.9.peg.2477, 220668.9.peg.266, 220668.9.peg.51, 220668.9.peg.647, 220668.9.1259_1.peg, 220668.9.1260_2.peg, 220668.9.1261_4.peg, 220668.9.1262_3.peg